One subsystem of Path2Models BMID000000140664, a genome-scale metabolic model of Thermoproteus tenax (strain ATCC 35583 / NBRC 100435 / JCM 9277 / Kra 1): 26 reactions and 50 genes.
The model assigns no subsystems; reactions are grouped by the KEGG pathway of their KEGG reaction, so a group may be only a fragment of its pathway. Arrows are two-way because the pipeline did not curate directions.

1. 5-phosphoribosylamine:diphosphate phospho-alpha-D-ribosyltransferase (glutamate-amidating), EC 2.4.2.14
   H2O + L-glutamine zwitterion + 5-phosphoribosyl diphosphate <=> diphosphate(3-) + 5-phosphonato-D-ribosylaminium(1-) + L-glutamate  (intracellular)
   Genes: TTX_RS09455 [TTX_1960] or TTX_RS09460 [TTX_1961] or MetaCyc_GJSY_247_MONOMER or MetaCyc_GJSY_1942_MONOMER or MetaCyc_GJSY_1943_MONOMER

2. hydrogen-carbonate:L-glutamine amido-ligase (ADP-forming, carbamate-phosphorylating), EC 6.3.5.5
   H2O + 2 ATP + L-glutamine zwitterion + bicarbonate <=> 2 H(+) + carbamoyl phosphate(2-) + 2 ADP + L-glutamate + phosphate  (intracellular)
   Genes: carB [TTX_0040] or carA [TTX_0468] or MetaCyc_GJSY_42_MONOMER or MetaCyc_GJSY_465_MONOMER

3. carbamoyl-phosphate:L-aspartate carbamoyltransferase, EC 2.1.3.2
   H(+) + N-carbamoyl-L-aspartate(2-) + phosphate <=> carbamoyl phosphate(2-) + L-aspartate(1-)  (intracellular)
   Genes: pyrI [TTX_0799] or pyrB [TTX_0801] or MetaCyc_GJSY_785_MONOMER or MetaCyc_GJSY_787_MONOMER

4. IMP:L-aspartate ligase (GDP-forming), EC 6.3.4.4
   H(+) + IMP(2-) + L-aspartate(1-) + GTP <=> 2 H(+) + GDP(2-) + N(6)-(1,2-dicarboxylatoethyl)-AMP(4-) + phosphate  (intracellular)
   Genes: TTX_RS02605 [TTX_0534] or MetaCyc_GJSY_529_MONOMER

5. N6-(1,2-dicarboxyethyl)AMP AMP-lyase (fumarate-forming), EC 4.3.2.2
   AMP + fumarate(2-) <=> N(6)-(1,2-dicarboxylatoethyl)-AMP(4-)  (intracellular)
   Genes: purB [TTX_0264] or MetaCyc_GJSY_268_MONOMER

6. L-aspartate:L-glutamine amido-ligase (AMP-forming), EC 6.3.5.4
   H2O + ATP + L-glutamine zwitterion + L-aspartate(1-) <=> H(+) + diphosphate(3-) + AMP + L-asparagine zwitterion + L-glutamate  (intracellular)
   Genes: TTX_RS01530 [TTX_0300] or TTX_RS09600 [TTX_1987] or MetaCyc_GJSY_306_MONOMER

7. L-aspartate:ammonia ligase (AMP-forming), EC 6.3.1.1, 6.3.5.4
   H(+) + diphosphate(3-) + AMP + L-asparagine zwitterion <=> NH4(+) + ATP + L-aspartate(1-)  (intracellular)
   Genes: TTX_RS01530 [TTX_0300] or MetaCyc_GJSY_306_MONOMER

8. L-Aspartic acid:oxygen oxidoreductase (deaminating), EC 1.4.3.15, 1.4.3.16, 1.4.3.2
   H2O + dioxygen + L-aspartate(1-) <=> NH4(+) + hydrogen peroxide + oxaloacetate  (intracellular)
   Genes: TTX_RS01485 [TTX_0293]

9. L-glutamate:NAD+ oxidoreductase (deaminating), EC 1.4.1.2, 1.4.1.3, 1.4.1.4
   H2O + NAD(+) + L-glutamate <=> H(+) + NADH(2-) + NH4(+) + 2-oxoglutarate  (intracellular)
   Genes: TTX_RS05285 [TTX_1095] or TTX_RS05430 [TTX_1127] or TTX_RS04100 [TTX_0849] or TTX_RS08455 [TTX_1750] or TTX_RS09600 [TTX_1987]

10. L-Aspartate:2-oxoglutarate aminotransferase, EC 2.6.1.1
   oxaloacetate + L-glutamate <=> 2-oxoglutarate + L-aspartate(1-)  (intracellular)
   Genes: TTX_RS04100 [TTX_0849] or TTX_RS08455 [TTX_1750] or MetaCyc_GJSY_838_MONOMER or MetaCyc_GJSY_1714_MONOMER or MetaCyc_GJSY_1731_MONOMER

11. L-Glutamate:NADP+ oxidoreductase (transaminating), EC 1.4.1.13
   H(+) + 2-oxoglutarate + L-glutamine zwitterion + NADPH <=> NADP(+) + 2 L-glutamate  (intracellular)
   Genes: TTX_RS09600 [TTX_1987] or TTX_RS04100 [TTX_0849] or TTX_RS05285 [TTX_1095] or TTX_RS05430 [TTX_1127] or TTX_RS08455 [TTX_1750] or TTX_RS01530 [TTX_0300] or MetaCyc_GJSY_619_MONOMER or MetaCyc_GJSY_620_MONOMER or MetaCyc_GJSY_1972_MONOMER

12. L-glutamate:NAD+ oxidoreductase (transaminating), EC 1.4.1.14
   H(+) + NADH(2-) + 2-oxoglutarate + L-glutamine zwitterion <=> NAD(+) + 2 L-glutamate  (intracellular)
   Genes: TTX_RS09600 [TTX_1987] or TTX_RS04100 [TTX_0849] or TTX_RS05285 [TTX_1095] or TTX_RS05430 [TTX_1127] or TTX_RS08455 [TTX_1750] or TTX_RS01530 [TTX_0300]

13. L-Glutamate:NADP+ oxidoreductase (deaminating), EC 1.4.1.13, 1.4.1.2, 1.4.1.3, 1.4.1.4
   H2O + NADP(+) + L-glutamate <=> H(+) + NH4(+) + 2-oxoglutarate + NADPH  (intracellular)
   Genes: TTX_RS05285 [TTX_1095] or TTX_RS05430 [TTX_1127] or TTX_RS04100 [TTX_0849] or TTX_RS08455 [TTX_1750] or TTX_RS09600 [TTX_1987] or MetaCyc_GJSY_619_MONOMER or MetaCyc_GJSY_620_MONOMER or MetaCyc_GJSY_1972_MONOMER or MetaCyc_GJSY_1079_MONOMER or MetaCyc_GJSY_1108_MONOMER

14. 4-aminobutanoate:2-oxoglutarate aminotransferase, EC 2.6.1.19
   4-oxobutanoate + L-glutamate <=> 4-aminobutanoate + 2-oxoglutarate  (intracellular)
   Genes: TTX_RS04550 [TTX_0944] or MetaCyc_GJSY_933_MONOMER

15. 4-aminobutyrate transaminase (pyruvate dependent), EC 2.6.1.-, 2.6.1.96
   4-oxobutanoate + L-alanine zwitterion <=> 4-aminobutanoate + pyruvate  (intracellular)
   Genes: TTX_RS04550 [TTX_0944]

16. L-Alanine:2-oxoglutarate aminotransferase, EC 2.6.1.2
   pyruvate + L-glutamate <=> 2-oxoglutarate + L-alanine zwitterion  (intracellular)
   Genes: TTX_RS04100 [TTX_0849] or TTX_RS08455 [TTX_1750]

17. L-Glutamate:ammonia ligase (ADP-forming), EC 6.3.1.2
   H(+) + L-glutamine zwitterion + ADP + phosphate <=> NH4(+) + ATP + L-glutamate  (intracellular)
   Genes: TTX_RS03030 [TTX_0627] or MetaCyc_GJSY_618_MONOMER

18. (S)-1-pyrroline-5-carboxylate:NAD+ oxidoreductase, EC 1.5.1.-, 1.5.1.12
   2 H2O + (S)-1-pyrroline-5-carboxylate + NAD(+) <=> H(+) + NADH(2-) + L-glutamate  (intracellular)
   Genes: TTX_RS08630 [TTX_1787]

19. (S)-1-pyrroline-5-carboxylate:NADP+ oxidoreductase, EC 1.5.1.12
   2 H2O + (S)-1-pyrroline-5-carboxylate + NADP(+) <=> H(+) + NADPH + L-glutamate  (intracellular)
   Genes: TTX_RS08630 [TTX_1787] or MetaCyc_GJSY_1768_MONOMER

20. L-glutamine:D-fructose-6-phosphate isomerase (deaminating), EC 2.6.1.16
   L-glutamine zwitterion + beta-D-fructofuranose 6-phosphate(2-) <=> 2-ammonio-2-deoxy-D-glucopyranose 6-phosphate(1-) + L-glutamate  (intracellular)
   Genes: glmS [TTX_0610] or cobB [TTX_0986] or cobB [TTX_1943] or MetaCyc_GJSY_601_MONOMER

21. L-Glutamine amidohydrolase, EC 1.4.1.13, 1.4.7.1, 3.5.1.2, 3.5.1.38, 4.3.3.6, 6.3.5.4, 6.3.5.5
   H2O + L-glutamine zwitterion <=> NH4(+) + L-glutamate  (intracellular)
   Genes: TTX_RS03030 [TTX_0627] or MetaCyc_GJSY_42_MONOMER or MetaCyc_GJSY_306_MONOMER or MetaCyc_GJSY_465_MONOMER or MetaCyc_GJSY_619_MONOMER or MetaCyc_GJSY_620_MONOMER or MetaCyc_GJSY_1972_MONOMER

22. L-Asparagine amidohydrolase, EC 3.5.1.1, 3.5.1.38, 3.5.5.4
   NH4(+) + L-aspartate(1-) <=> L-asparagine zwitterion + H2O  (intracellular)
   Genes: TTX_RS01530 [TTX_0300] or MetaCyc_GJSY_1540_MONOMER or MetaCyc_GJSY_2031_MONOMER

23. Carbon-dioxide:ammonia ligase (ADP-forming,carbamate-phosphorylating), EC 6.3.4.16
   3 H(+) + carbamoyl phosphate(2-) + 2 ADP + phosphate <=> CO(2) + NH4(+) + H2O + 2 ATP  (intracellular)
   Genes: TTX_RS03875 [TTX_0807]

24. Succinate-semialdehyde:NAD+ oxidoreductase, EC 1.2.1.16, 1.2.1.24
   2 H(+) + NADH(2-) + succinate(2-) <=> 4-oxobutanoate + H2O + NAD(+)  (intracellular)
   Genes: MetaCyc_GJSY_1090_MONOMER

25. L-Citrulline:L-aspartate ligase (AMP-forming), EC 6.3.4.5
   H(+) + diphosphate(3-) + AMP + (N(omega)-L-arginino)succinate(1-) <=> L-citrulline zwitterion + ATP + L-aspartate(1-)  (intracellular)
   Genes: TTX_RS00635 [TTX_0123] or MetaCyc_GJSY_127_MONOMER

26. 2-(Nomega-L-arginino)succinate arginine-lyase (fumarate-forming), EC 4.3.2.1
   L-argininium(1+) + fumarate(2-) <=> (N(omega)-L-arginino)succinate(1-)  (intracellular)
   Genes: argH [TTX_0467] or MetaCyc_GJSY_464_MONOMER

Subsystem: Alanine, aspartate and glutamate metabolism